One subsystem of coculture (iGEM-IISERP/Dry-Lab-2021), a genome-scale metabolic model of Escherichia coli str. K-12 substr. MG1655: 138 reactions and 58 genes.

1. Phosphoglucosamine mutase
   D-Glucosamine 1-phosphate <=> D-Glucosamine 6-phosphate  (cytosol)
   Genes: glmM [b3176]

2. Glutamate racemase
   D-Glutamate <=> L-Glutamate  (cytosol)
   Genes: murI [b3967]

3. DTDP-4-amino-4,6-dideoxy-D-glucose transaminase
   DTDP-4-dehydro-6-deoxy-D-glucose + L-Glutamate => 2-Oxoglutarate + DTDP-4-amino-4,6-dideoxy-D-galactose  (cytosol)
   Genes: wecE [b3791]

4. DTDP-4-amino-4,6-dideoxy-D-glucose acetyltransferase
   Acetyl-CoA + DTDP-4-amino-4,6-dideoxy-D-galactose => H+ + DTDP-4-acetamido-4,6-dideoxy-D-galactose + CoA  (cytosol)
   Genes: rffC [b3790]

5. DTDP-N-4-acetamido-4,6-dideoxy-D-galactose transferase
   Undecaprenyl-diphospho-N-acetylglucosamine-N-acetylmannosaminuronate + DTDP-4-acetamido-4,6-dideoxy-D-galactose => H+ + Undecaprenyl-diphospho N-acetylglucosamine-N-acetylmannosaminuronate-N-acetamido-4,6-dideoxy-D-galactose + DTDP  (cytosol)
   Genes: wecF [b4481]

6. Glucose-1-phosphate thymidylyltransferase
   H+ + DTTP + D-Glucose 1-phosphate => Diphosphate + DTDPglucose  (cytosol)
   Genes: rfbA [b2039] or rffH [b3789]

7. DTDPglucose 4,6-dehydratase
   DTDPglucose => DTDP-4-dehydro-6-deoxy-D-glucose + H2O  (cytosol)
   Genes: rffG [b3788] or rfbB [b2041]

8. DTDP-4-dehydrorhamnose 3,5-epimerase
   DTDP-4-dehydro-6-deoxy-D-glucose => DTDP-4-dehydro-6-deoxy-L-mannose  (cytosol)
   Genes: rfbC [b2038]

9. DTDP-4-dehydrorhamnose reductase
   H+ + NADPH + DTDP-4-dehydro-6-deoxy-L-mannose => NADP+ + DTDP-L-rhamnose  (cytosol)
   Genes: rfbD [b2040]

10. UDPgalactopyranose mutase
   UDPgalactose => UDP-D-galacto-1,4-furanose  (cytosol)
   Genes: glf [b2036]

11. UTP-glucose-1-phosphate uridylyltransferase (irreversible)
   H+ + UTP + D-Glucose 1-phosphate => Diphosphate + UDPglucose  (cytosol)
   Genes: galU [b1236]

12. UDPglucose 6-dehydrogenase
   2 NAD+ + UDPglucose + H2O => 3 H+ + 2 NADH + UDP-D-glucuronate  (cytosol)
   Genes: ugd [b2028]

13. Undecaprenyl-phosphate glucose phosphotransferase
   UDPglucose + Undecaprenyl phosphate <=> Undecaprenol-diphosphate-glucose + UMP  (cytosol)
   Genes: wcaJ [b2047]

14. Glucosamine-1-phosphate N-acetyltransferase
   D-Glucosamine 1-phosphate + Acetyl-CoA => H+ + N-Acetyl-D-glucosamine 1-phosphate + CoA  (cytosol)
   Genes: glmU [b3730]

15. UDP-N-acetylglucosamine diphosphorylase
   H+ + N-Acetyl-D-glucosamine 1-phosphate + UTP => Diphosphate + UDP-N-acetyl-D-glucosamine  (cytosol)
   Genes: glmU [b3730]

16. UDP-N-acetylglucosamine 1-carboxyvinyltransferase
   Phosphoenolpyruvate + UDP-N-acetyl-D-glucosamine => Phosphate + UDP-N-acetyl-3-O-(1-carboxyvinyl)-D-glucosamine  (cytosol)
   Genes: murA [b3189]

17. UDP-N-acetylenolpyruvoylglucosamine reductase
   H+ + UDP-N-acetyl-3-O-(1-carboxyvinyl)-D-glucosamine + NADPH => UDP-N-acetylmuramate + NADP+  (cytosol)
   Genes: murB [b3972]

18. UDP-N-acetylmuramoyl-L-alanine synthetase
   UDP-N-acetylmuramate + ATP + L-Alanine => H+ + ADP + Phosphate + UDP-N-acetylmuramoyl-L-alanine  (cytosol)
   Genes: murC [b0091]

19. UDP-N-acetylmuramoyl-L-alanyl-D-glutamate synthetase
   ATP + UDP-N-acetylmuramoyl-L-alanine + D-Glutamate => H+ + ADP + Phosphate + UDP-N-acetylmuramoyl-L-alanyl-D-glutamate  (cytosol)
   Genes: murD [b0088]

20. UDP-N-acetylmuramoyl-L-alanyl-D-glutamyl-meso-2,6-diaminopimelate synthetase
   ATP + Meso-2,6-Diaminoheptanedioate + UDP-N-acetylmuramoyl-L-alanyl-D-glutamate => H+ + ADP + Phosphate + UDP-N-acetylmuramoyl-L-alanyl-D-gamma-glutamyl-meso-2,6-diaminopimelate  (cytosol)
   Genes: murE [b0085]

21. UDP-N-acetylmuramoyl-L-alanyl-D-glutamyl-meso-2,6-diaminopimeloyl-D-alanyl-D-alanine synthetase
   ATP + UDP-N-acetylmuramoyl-L-alanyl-D-gamma-glutamyl-meso-2,6-diaminopimelate + D-Alanyl-D-alanine => H+ + ADP + Phosphate + UDP-N-acetylmuramoyl-L-alanyl-D-glutamyl-meso-2,6-diaminopimeloyl-D-alanyl-D-alanine  (cytosol)
   Genes: murF [b0086]

22. Phospho-N-acetylmuramoyl-pentapeptide-transferase (meso-2,6-diaminopimelate)
   UDP-N-acetylmuramoyl-L-alanyl-D-glutamyl-meso-2,6-diaminopimeloyl-D-alanyl-D-alanine + Undecaprenyl phosphate => UMP + Undecaprenyl-diphospho-N-acetylmuramoyl-L-alanyl-D-glutamyl-meso-2,6-diaminopimeloyl-D-alanyl-D-alanine  (cytosol)
   Genes: mraY [b0087]

23. UDP-N-acetylglucosamine-N-acetylmuramyl-(pentapeptide)pyrophosphoryl-undecaprenol N-acetylglucosamine transferase
   Undecaprenyl-diphospho-N-acetylmuramoyl-L-alanyl-D-glutamyl-meso-2,6-diaminopimeloyl-D-alanyl-D-alanine + UDP-N-acetyl-D-glucosamine => H+ + Undecaprenyl-diphospho-N-acetylmuramoyl-(N-acetylglucosamine)-L-ala-D-glu-meso-2,6-diaminopimeloyl-D-ala-D-ala + UDP  (cytosol)
   Genes: murG [b0090]

24. UDP-N-acetylglucosamine 2-epimerase
   UDP-N-acetyl-D-glucosamine <=> UDP-N-acetyl-D-mannosamine  (cytosol)
   Genes: wecB [b3786]

25. UDP-N-acetyl-D-mannosamine oxidoreductase
   2 NAD+ + UDP-N-acetyl-D-mannosamine + H2O => 3 H+ + UDP-N-acetyl-D-mannosaminouronate + 2 NADH  (cytosol)
   Genes: wecC [b3787]

26. UDP-N-acetyl-D-mannosaminuronic acid transferase
   UDP-N-acetyl-D-mannosaminouronate + Undecaprenyl diphospho N-acetyl-glucosamine => H+ + Undecaprenyl-diphospho-N-acetylglucosamine-N-acetylmannosaminuronate + UDP  (cytosol)
   Genes: rffM [b3794]

27. UDP-N-acetylglucosamine:undecaprenylphosphate N-acetylglucosamine -1-phosphate transferase
   UDP-N-acetyl-D-glucosamine + Undecaprenyl phosphate => UMP + Undecaprenyl diphospho N-acetyl-glucosamine  (cytosol)
   Genes: wecA [b3784]

28. Poly-?-1,6-N-acetyl-D-glucosamine synthase
   Poly-?-1,6-N-acetyl-D-glucosamine + UDP <=> UDP-N-acetyl-D-glucosamine  (cytosol)
   Genes: pgaD [b1021] and pgaC [b1022]

29. Glutamine-fructose-6-phosphate transaminase
   L-Glutamine + D-Fructose 6-phosphate => L-Glutamate + D-Glucosamine 6-phosphate  (cytosol)
   Genes: glmS [b3729]

30. Ethanolamine ammonia-lyase
   Ethanolamine => Ammonium + Acetaldehyde  (cytosol)
   Genes: eutB [b2441] and eutC [b2440]

31. Myo-inositol 1-phosphatase
   1D-myo-Inositol 1-phosphate + H2O => Phosphate + Myo-Inositol  (cytosol)
   Genes: suhB [b2533]

32. Fatty-acid-CoA ligase (hexadecanoate transport via vectoral Co-A coupling)
   Hexadecanoate (n-C16:0) [periplasm] + H+ [periplasm] + ATP [cytosol] + CoA [cytosol] => H+ [cytosol] + Diphosphate [cytosol] + Palmitoyl-CoA (n-C16:0CoA) [cytosol] + AMP [cytosol]
   Genes: fadK [b1701] or fadD [b1805]

33. Fatty-acid-CoA thioesterase (hexadecanoate)
   Palmitoyl-CoA (n-C16:0CoA) + H2O => H+ + Hexadecanoate (n-C16:0) + CoA  (cytosol)
   Genes: tesB [b0452]

34. Acyl-[acyl-carrier-protein] synthetase  (n-C16:0)
   ATP + Hexadecanoate (n-C16:0) + Acyl carrier protein => Diphosphate + AMP + Palmitoyl-ACP (n-C16:0ACP)  (cytosol)
   Genes: acpP [b1094] and aas [b2836]

35. 3-oxoacyl-[acyl-carrier-protein] synthase (n-C18:0)
   H+ + Malonyl-[acyl-carrier protein] + Palmitoyl-ACP (n-C16:0ACP) => 3-Oxooctadecanoyl-[acyl-carrier protein] + CO2 + Acyl carrier protein  (cytosol)
   Genes: fabF [b1095] or fabB [b2323]

36. 3-oxoacyl-[acyl-carrier-protein] reductase (n-C18:0)
   H+ + NADPH + 3-Oxooctadecanoyl-[acyl-carrier protein] <=> (R)-3-Hydroxyoctadecanoyl-[acyl-carrier protein] + NADP+  (cytosol)
   Genes: fabG [b1093]

37. 3-hydroxyacyl-[acyl-carrier-protein] dehydratase (n-C18:0)
   (R)-3-Hydroxyoctadecanoyl-[acyl-carrier protein] => Trans-octadec-2-enoyl-[acyl-carrier protein] + H2O  (cytosol)
   Genes: fabA [b0954] or fabZ [b0180]

38. Enoyl-[acyl-carrier-protein] reductase (NADH) (n-C18:0)
   H+ + Trans-octadec-2-enoyl-[acyl-carrier protein] + NADH => NAD+ + Octadecanoyl-ACP (n-C18:0ACP)  (cytosol)
   Genes: fabI [b1288]

39. Enoyl-[acyl-carrier-protein] reductase (NADPH) (n-C18:0)
   H+ + Trans-octadec-2-enoyl-[acyl-carrier protein] + NADPH => NADP+ + Octadecanoyl-ACP (n-C18:0ACP)  (cytosol)
   Genes: fabI [b1288]

40. Acyl-[acyl-carrier-protein] synthetase (n-C14:0)
   ATP + Tetradecanoate (n-C14:0) + Acyl carrier protein => Diphosphate + AMP + Myristoyl-ACP (n-C14:0ACP)  (cytosol)
   Genes: acpP [b1094] and aas [b2836]

41. 3-oxoacyl-[acyl-carrier-protein] synthase (n-C16:0)
   H+ + Malonyl-[acyl-carrier protein] + Myristoyl-ACP (n-C14:0ACP) => 3-Oxohexadecanoyl-[acyl-carrier protein] + CO2 + Acyl carrier protein  (cytosol)
   Genes: fabB [b2323] or fabF [b1095]

42. 3-oxoacyl-[acyl-carrier-protein] reductase (n-C16:0)
   H+ + NADPH + 3-Oxohexadecanoyl-[acyl-carrier protein] <=> NADP+ + R-3-hydroxypalmitoyl-[acyl-carrier protein]  (cytosol)
   Genes: fabG [b1093]

43. 3-hydroxyacyl-[acyl-carrier-protein] dehydratase (n-C16:0)
   R-3-hydroxypalmitoyl-[acyl-carrier protein] => Trans-Hexadec-2-enoyl-[acyl-carrier protein] + H2O  (cytosol)
   Genes: fabA [b0954] or fabZ [b0180]

44. Enoyl-[acyl-carrier-protein] reductase (NADPH) (n-C16:0)
   H+ + Trans-Hexadec-2-enoyl-[acyl-carrier protein] + NADPH => NADP+ + Palmitoyl-ACP (n-C16:0ACP)  (cytosol)
   Genes: fabI [b1288]

45. Fatty-acyl-ACP hydrolase
   H2O + Palmitoyl-ACP (n-C16:0ACP) => H+ + Hexadecanoate (n-C16:0) + Acyl carrier protein  (cytosol)
   Genes: acpH [b0404]

46. Acyl-[acyl-carrier-protein] synthetase  (n-C14:1)
   ATP + Tetradecenoate (n-C14:1) + Acyl carrier protein => Cis-tetradec-7-enoyl-[acyl-carrier protein] (n-C14:1) + Diphosphate + AMP  (cytosol)
   Genes: acpP [b1094] and aas [b2836]

47. 3-oxoacyl-[acyl-carrier-protein] synthase (n-C16:1)
   H+ + Cis-tetradec-7-enoyl-[acyl-carrier protein] (n-C14:1) + Malonyl-[acyl-carrier protein] => 3-oxo-cis-palm-9-eoyl-[acyl-carrier protein] + CO2 + Acyl carrier protein  (cytosol)
   Genes: fabB [b2323]

48. 3-oxoacyl-[acyl-carrier-protein] reductase (n-C16:1)
   H+ + 3-oxo-cis-palm-9-eoyl-[acyl-carrier protein] + NADPH => (R)-3-hydroxy-cis-palm-9-eoyl-[acyl-carrier protein] + NADP+  (cytosol)
   Genes: fabG [b1093]

49. 3-hydroxyacyl-[acyl-carrier-protein] dehydratase (n-C16:1)
   (R)-3-hydroxy-cis-palm-9-eoyl-[acyl-carrier protein] => Trans-3-cis-9-palmitoleoyl-[acyl-carrier protein] + H2O  (cytosol)
   Genes: fabA [b0954] or fabZ [b0180]

50. Enoyl-[acyl-carrier-protein] reductase (NADH) (n-C16:1)
   H+ + Trans-3-cis-9-palmitoleoyl-[acyl-carrier protein] + NADH => NAD+ + Cis-hexadec-9-enoyl-[acyl-carrier protein] (n-C16:1)  (cytosol)
   Genes: fabI [b1288]

51. 3-oxoacyl-[acyl-carrier-protein] synthase (n-C18:1)
   H+ + Cis-hexadec-9-enoyl-[acyl-carrier protein] (n-C16:1) + Malonyl-[acyl-carrier protein] => 3-oxo-cis-vacc-11-enoyl-[acyl-carrier protein] + CO2 + Acyl carrier protein  (cytosol)
   Genes: fabF [b1095]

52. 3-oxoacyl-[acyl-carrier-protein] reductase (n-C18:1)
   H+ + 3-oxo-cis-vacc-11-enoyl-[acyl-carrier protein] + NADPH => NADP+ + (R)-3-hydroxy-cis-vacc-11-enoyl-[acyl-carrier protein]  (cytosol)
   Genes: fabG [b1093]

53. 3-hydroxyacyl-[acyl-carrier-protein] dehydratase (n-C18:1)
   (R)-3-hydroxy-cis-vacc-11-enoyl-[acyl-carrier protein] => Trans-3-cis-11-vacceoyl-[acyl-carrier protein] + H2O  (cytosol)
   Genes: fabA [b0954] or fabZ [b0180]

54. Enoyl-[acyl-carrier-protein] reductase (NADH) (n-C18:1)
   H+ + Trans-3-cis-11-vacceoyl-[acyl-carrier protein] + NADH => NAD+ + Cis-octadec-11-enoyl-[acyl-carrier protein] (n-C18:1)  (cytosol)
   Genes: fabI [b1288]

55. Enoyl-[acyl-carrier-protein] reductase (NADPH) (n-C18:1)
   H+ + Trans-3-cis-11-vacceoyl-[acyl-carrier protein] + NADPH => NADP+ + Cis-octadec-11-enoyl-[acyl-carrier protein] (n-C18:1)  (cytosol)
   Genes: fabI [b1288]

56. Acyl-[acyl-carrier-protein] synthetase  (n-C16:1)
   Hexadecenoate (n-C16:1) + ATP + Acyl carrier protein => Cis-hexadec-9-enoyl-[acyl-carrier protein] (n-C16:1) + Diphosphate + AMP  (cytosol)
   Genes: aas [b2836] and acpP [b1094]

57. Fatty-acyl-ACP hydrolase
   Cis-hexadec-9-enoyl-[acyl-carrier protein] (n-C16:1) + H2O => H+ + Hexadecenoate (n-C16:1) + Acyl carrier protein  (cytosol)
   Genes: acpH [b0404]

58. Acyl-[acyl-carrier-protein] synthetase  (n-C18:1)
   Octadecenoate (n-C18:1) + ATP + Acyl carrier protein => Diphosphate + Cis-octadec-11-enoyl-[acyl-carrier protein] (n-C18:1) + AMP  (cytosol)
   Genes: acpP [b1094] and aas [b2836]

59. Acyl-[acyl-carrier-protein] synthetase  (n-C10:0)
   Decanoate (n-C10:0) + ATP + Acyl carrier protein => Diphosphate + Decanoyl-ACP (n-C10:0ACP) + AMP  (cytosol)
   Genes: acpP [b1094] and aas [b2836]

60. 3-oxoacyl-[acyl-carrier-protein] synthase (n-C12:0)
   H+ + Decanoyl-ACP (n-C10:0ACP) + Malonyl-[acyl-carrier protein] => 3-Oxododecanoyl-[acyl-carrier protein] + CO2 + Acyl carrier protein  (cytosol)
   Genes: fabF [b1095] or fabB [b2323]

61. 3-oxoacyl-[acyl-carrier-protein] reductase (n-C12:0)
   H+ + NADPH + 3-Oxododecanoyl-[acyl-carrier protein] <=> NADP+ + (R)-3-Hydroxydodecanoyl-[acyl-carrier protein]  (cytosol)
   Genes: fabG [b1093]

62. 3-hydroxyacyl-[acyl-carrier-protein] dehydratase (n-C12:0)
   (R)-3-Hydroxydodecanoyl-[acyl-carrier protein] => H2O + Trans-Dodec-2-enoyl-[acyl-carrier protein]  (cytosol)
   Genes: fabZ [b0180] or fabA [b0954]

63. Enoyl-[acyl-carrier-protein] reductase (NADPH) (n-C12:0)
   H+ + Trans-Dodec-2-enoyl-[acyl-carrier protein] + NADPH => NADP+ + Dodecanoyl-ACP (n-C12:0ACP)  (cytosol)
   Genes: fabI [b1288]

64. 3-oxoacyl-[acyl-carrier-protein] synthase (n-C14:0)
   H+ + Dodecanoyl-ACP (n-C12:0ACP) + Malonyl-[acyl-carrier protein] => 3-Oxotetradecanoyl-[acyl-carrier protein] + CO2 + Acyl carrier protein  (cytosol)
   Genes: fabB [b2323] or fabF [b1095]

65. 3-oxoacyl-[acyl-carrier-protein] reductase (n-C14:0)
   H+ + NADPH + 3-Oxotetradecanoyl-[acyl-carrier protein] <=> NADP+ + (R)-3-Hydroxytetradecanoyl-[acyl-carrier protein]  (cytosol)
   Genes: fabG [b1093]

66. 3-hydroxyacyl-[acyl-carrier-protein] dehydratase (n-C14:0)
   (R)-3-Hydroxytetradecanoyl-[acyl-carrier protein] => H2O + Trans-Tetradec-2-enoyl-[acyl-carrier protein]  (cytosol)
   Genes: fabA [b0954] or fabZ [b0180]

67. Enoyl-[acyl-carrier-protein] reductase (NADH) (n-C14:0)
   H+ + Trans-Tetradec-2-enoyl-[acyl-carrier protein] + NADH => NAD+ + Myristoyl-ACP (n-C14:0ACP)  (cytosol)
   Genes: fabI [b1288]

68. Fatty-acyl-ACP hydrolase
   H2O + Myristoyl-ACP (n-C14:0ACP) => H+ + Tetradecanoate (n-C14:0) + Acyl carrier protein  (cytosol)
   Genes: acpH [b0404]

69. Acyl-[acyl-carrier-protein] synthetase  (n-C8:0)
   Octanoate (n-C8:0) + ATP + Acyl carrier protein => Diphosphate + Octanoyl-ACP (n-C8:0ACP) + AMP  (cytosol)
   Genes: acpP [b1094] and aas [b2836]

70. 3-oxoacyl-[acyl-carrier-protein] synthase (n-C10:0)
   H+ + Octanoyl-ACP (n-C8:0ACP) + Malonyl-[acyl-carrier protein] => 3-Oxodecanoyl-[acyl-carrier protein] + CO2 + Acyl carrier protein  (cytosol)
   Genes: fabB [b2323] or fabF [b1095]

71. 3-oxoacyl-[acyl-carrier-protein] reductase (n-C10:0)
   H+ + 3-Oxodecanoyl-[acyl-carrier protein] + NADPH <=> NADP+ + (R)-3-Hydroxydecanoyl-[acyl-carrier protein]  (cytosol)
   Genes: fabG [b1093]

72. 3-hydroxyacyl-[acyl-carrier-protein] dehydratase (n-C10:0)
   (R)-3-Hydroxydecanoyl-[acyl-carrier protein] => Trans-Dec-2-enoyl-[acyl-carrier protein] + H2O  (cytosol)
   Genes: fabA [b0954] or fabZ [b0180]

73. Trans-2-decenoyl-ACP isomerase
   Trans-Dec-2-enoyl-[acyl-carrier protein] <=> Cis-dec-3-enoyl-[acyl-carrier protein] (n-C10:1)  (cytosol)
   Genes: fabA [b0954]

74. 3-oxoacyl-[acyl-carrier-protein] synthase (n-C12:1)
   H+ + Malonyl-[acyl-carrier protein] + Cis-dec-3-enoyl-[acyl-carrier protein] (n-C10:1) => 3-oxo-cis-dodec-5-enoyl-[acyl-carrier protein] + CO2 + Acyl carrier protein  (cytosol)
   Genes: fabB [b2323]

75. 3-oxoacyl-[acyl-carrier-protein] reductase (n-C12:1)
   3-oxo-cis-dodec-5-enoyl-[acyl-carrier protein] + H+ + NADPH => NADP+ + (R)-3-hydroxy-cis-dodec-5-enoyl-[acyl-carrier protein]  (cytosol)
   Genes: fabG [b1093]

76. 3-hydroxyacyl-[acyl-carrier-protein] dehydratase (n-C12:1)
   (R)-3-hydroxy-cis-dodec-5-enoyl-[acyl-carrier protein] => Trans-3-cis-5-dodecenoyl-[acyl-carrier protein] + H2O  (cytosol)
   Genes: fabA [b0954] or fabZ [b0180]

77. Enoyl-[acyl-carrier-protein] reductase (NADPH) (n-C12:1)
   H+ + Trans-3-cis-5-dodecenoyl-[acyl-carrier protein] + NADPH => NADP+ + Cis-dodec-5-enoyl-[acyl-carrier protein] (n-C12:1)  (cytosol)
   Genes: fabI [b1288]

78. 3-oxoacyl-[acyl-carrier-protein] synthase (n-C14:1)
   H+ + Cis-dodec-5-enoyl-[acyl-carrier protein] (n-C12:1) + Malonyl-[acyl-carrier protein] => CO2 + 3-oxo-cis-myristol-7-eoyl-[acyl-carrier protein] + Acyl carrier protein  (cytosol)
   Genes: fabB [b2323]

79. 3-oxoacyl-[acyl-carrier-protein] reductase (n-C14:1)
   H+ + NADPH + 3-oxo-cis-myristol-7-eoyl-[acyl-carrier protein] => NADP+ + (R)-3-hydroxy-cis-myristol-7-eoyl-[acyl-carrier protein]  (cytosol)
   Genes: fabG [b1093]

80. 3-hydroxyacyl-[acyl-carrier-protein] dehydratase (n-C14:1)
   (R)-3-hydroxy-cis-myristol-7-eoyl-[acyl-carrier protein] => Trans-3-cis-7-myristoleoyl-[acyl-carrier protein] + H2O  (cytosol)
   Genes: fabA [b0954] or fabZ [b0180]

81. Enoyl-[acyl-carrier-protein] reductase (NADPH) (n-C14:1)
   H+ + Trans-3-cis-7-myristoleoyl-[acyl-carrier protein] + NADPH => Cis-tetradec-7-enoyl-[acyl-carrier protein] (n-C14:1) + NADP+  (cytosol)
   Genes: fabI [b1288]

82. Fatty-acyl-ACP hydrolase
   Cis-tetradec-7-enoyl-[acyl-carrier protein] (n-C14:1) + H2O => H+ + Tetradecenoate (n-C14:1) + Acyl carrier protein  (cytosol)
   Genes: acpH [b0404]

83. Acyl-[acyl-carrier-protein] synthetase  (n-C18:0)
   Octadecanoate (n-C18:0) + ATP + Acyl carrier protein => Diphosphate + Octadecanoyl-ACP (n-C18:0ACP) + AMP  (cytosol)
   Genes: acpP [b1094] and aas [b2836]

84. Acyl-[acyl-carrier-protein] synthetase  (n-C12:0)
   ATP + Dodecanoate (n-C12:0) + Acyl carrier protein => Diphosphate + Dodecanoyl-ACP (n-C12:0ACP) + AMP  (cytosol)
   Genes: acpP [b1094] and aas [b2836]

85. Fatty-acyl-ACP hydrolase
   H2O + Dodecanoyl-ACP (n-C12:0ACP) => H+ + Dodecanoate (n-C12:0) + Acyl carrier protein  (cytosol)
   Genes: acpH [b0404]

86. Enoyl-[acyl-carrier-protein] reductase (NADH) (n-C14:1)
   H+ + Trans-3-cis-7-myristoleoyl-[acyl-carrier protein] + NADH => NAD+ + Cis-tetradec-7-enoyl-[acyl-carrier protein] (n-C14:1)  (cytosol)
   Genes: fabI [b1288]

87. Enoyl-[acyl-carrier-protein] reductase (NADH) (n-C12:1)
   H+ + Trans-3-cis-5-dodecenoyl-[acyl-carrier protein] + NADH => NAD+ + Cis-dodec-5-enoyl-[acyl-carrier protein] (n-C12:1)  (cytosol)
   Genes: fabI [b1288]

88. Enoyl-[acyl-carrier-protein] reductase (NADPH) (n-C10:0)
   H+ + Trans-Dec-2-enoyl-[acyl-carrier protein] + NADPH => NADP+ + Decanoyl-ACP (n-C10:0ACP)  (cytosol)
   Genes: fabI [b1288]

89. Fatty-acyl-ACP hydrolase
   H2O + Decanoyl-ACP (n-C10:0ACP) => Decanoate (n-C10:0) + H+ + Acyl carrier protein  (cytosol)
   Genes: acpH [b0404]

90. Enoyl-[acyl-carrier-protein] reductase (NADH) (n-C10:0)
   H+ + Trans-Dec-2-enoyl-[acyl-carrier protein] + NADH => NAD+ + Decanoyl-ACP (n-C10:0ACP)  (cytosol)
   Genes: fabI [b1288]

91. Fatty-acyl-ACP hydrolase
   Octanoyl-ACP (n-C8:0ACP) + H2O => H+ + Octanoate (n-C8:0) + Acyl carrier protein  (cytosol)
   Genes: acpH [b0404]

92. Enoyl-[acyl-carrier-protein] reductase (NADPH) (n-C14:0)
   H+ + Trans-Tetradec-2-enoyl-[acyl-carrier protein] + NADPH => NADP+ + Myristoyl-ACP (n-C14:0ACP)  (cytosol)
   Genes: fabI [b1288]

93. Enoyl-[acyl-carrier-protein] reductase (NADH) (n-C12:0)
   H+ + Trans-Dodec-2-enoyl-[acyl-carrier protein] + NADH => NAD+ + Dodecanoyl-ACP (n-C12:0ACP)  (cytosol)
   Genes: fabI [b1288]

94. Enoyl-[acyl-carrier-protein] reductase (NADPH) (n-C16:1)
   H+ + Trans-3-cis-9-palmitoleoyl-[acyl-carrier protein] + NADPH => Cis-hexadec-9-enoyl-[acyl-carrier protein] (n-C16:1) + NADP+  (cytosol)
   Genes: fabI [b1288]

95. Enoyl-[acyl-carrier-protein] reductase (NADH) (n-C16:0)
   H+ + Trans-Hexadec-2-enoyl-[acyl-carrier protein] + NADH => NAD+ + Palmitoyl-ACP (n-C16:0ACP)  (cytosol)
   Genes: fabI [b1288]

96. Fatty-acid-CoA ligase (octadecanoate transport via vectoral Co-A coupling)
   H+ [periplasm] + ATP [cytosol] + Octadecanoate (n-C18:0) [periplasm] + CoA [cytosol] => H+ [cytosol] + Diphosphate [cytosol] + Stearoyl-CoA (n-C18:0CoA) [cytosol] + AMP [cytosol]
   Genes: fadK [b1701] or fadD [b1805]

97. Fatty-acid-CoA thioesterase (octadecanoate)
   H2O + Stearoyl-CoA (n-C18:0CoA) => H+ + Octadecanoate (n-C18:0) + CoA  (cytosol)
   Genes: tesB [b0452]

98. Undecaprenyl-diphosphatase
   Undecaprenyl diphosphate + H2O => H+ + Phosphate + Undecaprenyl phosphate  (cytosol)
   Genes: ybjG [b0841] or pgpB [b1278] or bacA [b3057]

99. Undecaprenyl-diphosphatase (periplasm)
   Undecaprenyl diphosphate + H2O => H+ + Undecaprenyl phosphate + Phosphate  (periplasm)
   Genes: pgpB [b1278] or bacA [b3057] or ybjG [b0841]

100. Fatty-acid-CoA ligase (octanoate transport via vectoral Co-A coupling)
   H+ [periplasm] + ATP [cytosol] + Octanoate (n-C8:0) [periplasm] + CoA [cytosol] => H+ [cytosol] + Octanoyl-CoA (n-C8:0CoA) [cytosol] + Diphosphate [cytosol] + AMP [cytosol]
   Genes: fadD [b1805] or fadK [b1701]

101. Fatty-acid-CoA thioesterase (octanoate)
   Octanoyl-CoA (n-C8:0CoA) + H2O => H+ + Octanoate (n-C8:0) + CoA  (cytosol)
   Genes: tesB [b0452]

102. Fatty-acid-CoA ligase (hexanoate transport via vectoral Co-A coupling)
   H+ [periplasm] + ATP [cytosol] + Hexanoate (n-C6:0) [periplasm] + CoA [cytosol] => H+ [cytosol] + Diphosphate [cytosol] + Hexanoyl-CoA (n-C6:0CoA) [cytosol] + AMP [cytosol]
   Genes: fadD [b1805] or fadK [b1701]

103. Fatty-acid-CoA thioesterase (hexanoate)
   H2O + Hexanoyl-CoA (n-C6:0CoA) => H+ + Hexanoate (n-C6:0) + CoA  (cytosol)
   Genes: tesB [b0452]

104. Fatty-acid-CoA ligase (decanoate transport via vectoral Co-A coupling)
   H+ [periplasm] + ATP [cytosol] + CoA [cytosol] + Decanoate (n-C10:0) [periplasm] => H+ [cytosol] + Diphosphate [cytosol] + Decanoyl-CoA (n-C10:0CoA) [cytosol] + AMP [cytosol]
   Genes: fadD [b1805] or fadK [b1701]

105. Fatty-acid-CoA thioesterase (decanoate)
   H2O + Decanoyl-CoA (n-C10:0CoA) => Decanoate (n-C10:0) + H+ + CoA  (cytosol)
   Genes: tesB [b0452]

106. Fatty-acid-CoA ligase (dodecanoate transport via vectoral Co-A coupling)
   H+ [periplasm] + ATP [cytosol] + Dodecanoate (n-C12:0) [periplasm] + CoA [cytosol] => H+ [cytosol] + Dodecanoyl-CoA (n-C12:0CoA) [cytosol] + Diphosphate [cytosol] + AMP [cytosol]
   Genes: fadK [b1701] or fadD [b1805]

107. Fatty-acid-CoA thioesterase (dodecanoate)
   Dodecanoyl-CoA (n-C12:0CoA) + H2O => H+ + Dodecanoate (n-C12:0) + CoA  (cytosol)
   Genes: tesB [b0452]

108. Fatty-acid-CoA ligase (tetradecanoate transport via vectoral Co-A coupling)
   H+ [periplasm] + ATP [cytosol] + Tetradecanoate (n-C14:0) [periplasm] + CoA [cytosol] => H+ [cytosol] + Tetradecanoyl-CoA (n-C14:0CoA) [cytosol] + Diphosphate [cytosol] + AMP [cytosol]
   Genes: fadK [b1701] or fadD [b1805]

109. Fatty-acid-CoA thioesterase (tetradecanoate)
   Tetradecanoyl-CoA (n-C14:0CoA) + H2O => H+ + Tetradecanoate (n-C14:0) + CoA  (cytosol)
   Genes: tesB [b0452]

110. D-alanine-D-alanine ligase (reversible)
   ATP + 2 D-Alanine <=> H+ + ADP + Phosphate + D-Alanyl-D-alanine  (cytosol)
   Genes: ddlA [b0381] or ddlB [b0092]

111. Fatty-acid-CoA ligase (octadecenoate transport via vectoral Co-A coupling)
   Octadecenoate (n-C18:1) [periplasm] + H+ [periplasm] + ATP [cytosol] + CoA [cytosol] => H+ [cytosol] + Octadecenoyl-CoA (n-C18:1CoA) [cytosol] + Diphosphate [cytosol] + AMP [cytosol]
   Genes: fadD [b1805] or fadK [b1701]

112. Fatty-acid-CoA thioesterase (octadecenoate)
   Octadecenoyl-CoA (n-C18:1CoA) + H2O => H+ + Octadecenoate (n-C18:1) + CoA  (cytosol)
   Genes: tesB [b0452]

113. Fatty-acid-CoA ligase (tetradecenoate transport via vectoral Co-A coupling)
   H+ [periplasm] + ATP [cytosol] + Tetradecenoate (n-C14:1) [periplasm] + CoA [cytosol] => H+ [cytosol] + Tetradecenoyl-CoA (n-C14:1CoA) [cytosol] + Diphosphate [cytosol] + AMP [cytosol]
   Genes: fadK [b1701] or fadD [b1805]

114. Fatty-acid-CoA thioesterase (tetradecenoate)
   Tetradecenoyl-CoA (n-C14:1CoA) + H2O => H+ + Tetradecenoate (n-C14:1) + CoA  (cytosol)
   Genes: tesB [b0452]

115. Fatty-acid-CoA ligase (hexadecenoate transport via vectoral Co-A coupling)
   H+ [periplasm] + ATP [cytosol] + CoA [cytosol] + Hexadecenoate (n-C16:1) [periplasm] => H+ [cytosol] + Hexadecenoyl-CoA (n-C16:1CoA) [cytosol] + Diphosphate [cytosol] + AMP [cytosol]
   Genes: fadD [b1805] or fadK [b1701]

116. Fatty-acid-CoA thioesterase (hexadecenoate)
   Hexadecenoyl-CoA (n-C16:1CoA) + H2O => H+ + Hexadecenoate (n-C16:1) + CoA  (cytosol)
   Genes: tesB [b0452]

117. 3-oxoacyl-[acyl-carrier-protein] reductase (n-C4:0)
   H+ + Acetoacetyl-ACP + NADPH <=> NADP+ + (3R)-3-Hydroxyacyl-[acyl-carrier protein]  (cytosol)
   Genes: fabG [b1093]

118. 3-hydroxyacyl-[acyl-carrier-protein] dehydratase (n-C4:0)
   (3R)-3-Hydroxyacyl-[acyl-carrier protein] => H2O + But-2-enoyl-[acyl-carrier protein]  (cytosol)
   Genes: fabA [b0954] or fabZ [b0180]

119. Enoyl-[acyl-carrier-protein] reductase (NADPH) (n-C4:0)
   H+ + NADPH + But-2-enoyl-[acyl-carrier protein] => Butyryl-ACP (n-C4:0ACP) + NADP+  (cytosol)
   Genes: fabI [b1288]

120. 3-oxoacyl-[acyl-carrier-protein] synthase (n-C6:0)
   H+ + Butyryl-ACP (n-C4:0ACP) + Malonyl-[acyl-carrier protein] => 3-Oxohexanoyl-[acyl-carrier protein] + CO2 + Acyl carrier protein  (cytosol)
   Genes: fabF [b1095] or fabB [b2323]

121. 3-oxoacyl-[acyl-carrier-protein] reductase (n-C6:0)
   3-Oxohexanoyl-[acyl-carrier protein] + H+ + NADPH <=> NADP+ + (R)-3-Hydroxyhexanoyl-[acyl-carrier protein]  (cytosol)
   Genes: fabG [b1093]

122. 3-hydroxyacyl-[acyl-carrier-protein] dehydratase (n-C6:0)
   (R)-3-Hydroxyhexanoyl-[acyl-carrier protein] => Trans-Hex-2-enoyl-[acyl-carrier protein] + H2O  (cytosol)
   Genes: fabA [b0954] or fabZ [b0180]

123. Enoyl-[acyl-carrier-protein] reductase (NADPH) (n-C6:0)
   H+ + Trans-Hex-2-enoyl-[acyl-carrier protein] + NADPH => Hexanoyl-ACP (n-C6:0ACP) + NADP+  (cytosol)
   Genes: fabI [b1288]

124. 3-oxoacyl-[acyl-carrier-protein] synthase (n-C8:0)
   H+ + Hexanoyl-ACP (n-C6:0ACP) + Malonyl-[acyl-carrier protein] => CO2 + 3-Oxooctanoyl-[acyl-carrier protein] + Acyl carrier protein  (cytosol)
   Genes: fabB [b2323] or fabF [b1095]

125. 3-oxoacyl-[acyl-carrier-protein] reductase (n-C8:0)
   H+ + NADPH + 3-Oxooctanoyl-[acyl-carrier protein] <=> (R)-3-Hydroxyoctanoyl-[acyl-carrier protein] + NADP+  (cytosol)
   Genes: fabG [b1093]

126. 3-hydroxyacyl-[acyl-carrier-protein] dehydratase (n-C8:0)
   (R)-3-Hydroxyoctanoyl-[acyl-carrier protein] => Trans-Oct-2-enoyl-[acyl-carrier protein] + H2O  (cytosol)
   Genes: fabA [b0954] or fabZ [b0180]

127. Enoyl-[acyl-carrier-protein] reductase (NADPH) (n-C8:0)
   H+ + Trans-Oct-2-enoyl-[acyl-carrier protein] + NADPH => NADP+ + Octanoyl-ACP (n-C8:0ACP)  (cytosol)
   Genes: fabI [b1288]

128. Enoyl-[acyl-carrier-protein] reductase (NADH) (n-C8:0)
   H+ + Trans-Oct-2-enoyl-[acyl-carrier protein] + NADH => NAD+ + Octanoyl-ACP (n-C8:0ACP)  (cytosol)
   Genes: fabI [b1288]

129. Enoyl-[acyl-carrier-protein] reductase (NADH) (n-C6:0)
   H+ + Trans-Hex-2-enoyl-[acyl-carrier protein] + NADH => Hexanoyl-ACP (n-C6:0ACP) + NAD+  (cytosol)
   Genes: fabI [b1288]

130. Enoyl-[acyl-carrier-protein] reductase (NADH) (n-C4:0)
   H+ + But-2-enoyl-[acyl-carrier protein] + NADH => NAD+ + Butyryl-ACP (n-C4:0ACP)  (cytosol)
   Genes: fabI [b1288]

131. 5-keto-4-deoxyuronate isomerase
   4-Deoxy-L-threo-5-hexosulose uronate => 2,5-Diketo-3-deoxy-D-gluconate  (cytosol)
   Genes: kduI [b2843]

132. ?-D-xyloside xylohydrolase
   Isoprimeverose + H2O => D-Glucose + D-Xylose  (cytosol)
   Genes: yicI [b3656]

133. GDP-4-oxo-L-fucose reductase
   H+ + GDP-4-oxo-L-fucose + NADPH => NADP+ + GDP-L-fucose  (cytosol)
   Genes: fcl [b2052]

134. GDP-D-mannose dehydratase
   GDP-D-mannose => H2O + GDP-4-dehydro-6-deoxy-D-mannose  (cytosol)
   Genes: gmd [b2053]

135. GDP-4-dehydro-6-deoxy-D-mannose epimerase
   GDP-4-dehydro-6-deoxy-D-mannose => GDP-4-oxo-L-fucose  (cytosol)
   Genes: fcl [b2052]

136. Mannose-1-phosphate guanylyltransferase (GDP)
   H+ + D-Mannose 1-phosphate + GDP => Phosphate + GDP-D-mannose  (cytosol)
   Genes: cpsB [b2049]

137. GDP-mannose mannosyl hydrolase
   GDP-D-mannose + H2O => H+ + GDP + D-Mannose  (cytosol)
   Genes: gmm [b2051]

138. GDP-mannose phyrophosphatase
   GDP-D-mannose + H2O => 2 H+ + D-Mannose 1-phosphate + GMP  (cytosol)
   Genes: nudK [b2467]

Subsystem: Cell Envelope Biosynthesis